Inositol phosphate metabolism in Shewanella baltica
Subsystem of Shewanella_baltica_S30_bc25_testmultiplegenomes (TheMEMOLab/SalmonMicrobialGenomeAtlas_SMGA), a genome-scale metabolic model of Shewanella baltica. It holds 4 reactions and 2 genes.

1. 2-Inosose dehydratase (2INSD), EC 4.2.1.44
   2-Inosose => D-2,3-Diketo 4-deoxy-epi-inositol + Water  (cytosol)
   Genes: Shewanella_baltica_S30_bc25__testmultiplegenomes.RAST.CDS.3800

2. Myo-Inositol 1-Phosphatase (MI1PP), EC 3.1.3.25
   Water + 1D-myo-inositol 1-phosphate(2-) => myo-inositol + hydrogenphosphate  (cytosol)
   Genes: Shewanella_baltica_S30_bc25__testmultiplegenomes.RAST.CDS.2437

3. Myo-Inositol 3-Phosphatase (MI3PP), EC 3.1.3.25
   Water + 1D-myo-inositol 3-phosphate(2-) => myo-inositol + hydrogenphosphate  (cytosol)
   Genes: Shewanella_baltica_S30_bc25__testmultiplegenomes.RAST.CDS.2437

4. Myo-Inositol 4-Phosphatase (MI4PP), EC 3.1.3.25
   Water + 1D-myo-inositol 4-phosphate(2-) => myo-inositol + hydrogenphosphate  (cytosol)
   Genes: Shewanella_baltica_S30_bc25__testmultiplegenomes.RAST.CDS.2437

Genes: Shewanella_baltica_S30_bc25__testmultiplegenomes.RAST.CDS.3800, Shewanella_baltica_S30_bc25__testmultiplegenomes.RAST.CDS.2437